KBase model GCF_000307105.1: One carbon pool by folate
Organism: Desulfobacula toluolica Tol2
9 reactions and 16 genes.
The model file names no subsystems; reactions are grouped by the subsystem or pathway that their identifiers have in BiGG, VMH, KEGG or MetaCyc, so a group may be only a fragment of its pathway.

- NADP + 5-Methyltetrahydrofolate <-> NADPH + H+ + 5-10-Methylenetetrahydrofolate in the cytosol. 5-methyltetrahydrofolate:NADP+ oxidoreductase (EC 1.5.1.20), encoded by TOL2_RS13795 and TOL2_RS13775 and TOL2_RS17745 and TOL2_RS02375 and TOL2_RS01575 and TOL2_RS09530 and TOL2_RS04910 and TOL2_RS22355 and TOL2_RS04940 and TOL2_RS17285.
- NADP + 5-10-Methylenetetrahydrofolate <-> NADPH + 5-10-Methenyltetrahydrofolate in the cytosol. 5,10-methylenetetrahydrofolate:NADP+ oxidoreductase (EC 1.5.1.5), encoded by TOL2_RS06395.
- H2O + 5-10-Methenyltetrahydrofolate <-> H+ + 10-Formyltetrahydrofolate in the cytosol. 5,10-Methenyltetrahydrofolate 5-hydrolase(decyclizing) (EC 3.5.4.9), encoded by TOL2_RS06390 or TOL2_RS06395.
- ATP + Formate + Tetrahydrofolate <-> ADP + Phosphate + 10-Formyltetrahydrofolate in the cytosol. Formate:tetrahydrofolate ligase (ADP-forming) (EC 6.3.4.3), encoded by TOL2_RS06390.
- NH3 + 5-10-Methenyltetrahydrofolate -> 2 H+ + 5-Formiminotetrahydrofolate in the cytosol. 5-Formiminotetrahydrofolate ammonia-lyase (cyclizing) (EC 4.3.1.4), encoded by TOL2_RS06400 and TOL2_RS06165.
- NAD + 5-Methyltetrahydrofolate <-> NADH + H+ + 5-10-Methylenetetrahydrofolate in the cytosol. 5-methyltetrahydrofolate:NAD+ oxidoreductase (EC 1.5.1.20), encoded by TOL2_RS13795 and TOL2_RS13775 and TOL2_RS17745 and TOL2_RS02375 and TOL2_RS01575 and TOL2_RS09530 and TOL2_RS04910 and TOL2_RS22355 and TOL2_RS04940 and TOL2_RS17285.
- ATP + 5-Formyltetrahydrofolate -> ADP + Phosphate + 5-10-Methenyltetrahydrofolate in the cytosol. 5-Formyltetrahydrofolate cyclo-ligase (ADP-forming) (EC 6.3.3.2), encoded by TOL2_RS03235.
- NADP + Tetrahydrofolate <-> NADPH + H+ + Dihydrofolate in the cytosol. 5,6,7,8-Tetrahydrofolate:NADP+ oxidoreductase (EC 1.5.1.3), encoded by TOL2_RS02840.
- NADP + Dihydrofolate <-> NADPH + H+ + Folate in the cytosol. Dihydrofolate:NADP+ oxidoreductase (EC 1.5.1.3), encoded by TOL2_RS02840.

Genes: TOL2_RS13795, TOL2_RS13775, TOL2_RS17745, TOL2_RS02375, TOL2_RS01575, TOL2_RS09530, TOL2_RS04910, TOL2_RS22355, TOL2_RS04940, TOL2_RS17285, TOL2_RS06395, TOL2_RS06390, TOL2_RS06400, TOL2_RS06165, TOL2_RS03235, TOL2_RS02840